One subsystem of Lactobacillus rhamnosus strain Lrh18 (Tjmoutinho/Lactobacillus), a genome-scale metabolic model of Lacticaseibacillus rhamnosus: 45 reactions and 37 genes.
The model file names no subsystems; reactions are grouped by the subsystem or pathway that their identifiers have in BiGG, VMH, KEGG or MetaCyc, so a group may be only a fragment of its pathway.

1. ATP:CMP phosphotransferase, EC 2.7.4.14, 2.7.4.25
   ATP + CMP + H+ <=> ADP + CDP  (cytosol)
   Genes: 47715_._164_._peg_._1055

2. 2'-Deoxycytidine diphosphate:oxidized-thioredoxin 2'-oxidoreductase, EC 1.17.4.1
   CDP + trdrd => H2O + dCDP + trdox  (cytosol)
   Genes: 47715_._164_._peg_._1439 and 47715_._164_._peg_._915 and 47715_._164_._peg_._916

3. ATP:dCDP phosphotransferase, EC 2.7.4.6
   ATP + dCDP <=> ADP + dCTP  (cytosol)
   Genes: 47715_._164_._peg_._1428

4. dCTP aminohydrolase (dUMP-forming), EC 3.5.4.30
   2 H2O + dCTP <=> PPi + NH3 + H+ + dUMP  (cytosol)
   Genes: 47715_._164_._peg_._2395

5. ATP:deoxyuridine 5'-phosphotransferase, EC 2.7.1.21
   ATP + Deoxyuridine <=> ADP + H+ + dUMP  (cytosol)
   Genes: 47715_._164_._peg_._343

6. ATP:dUMP phosphotransferase, EC 2.7.4.4, 2.7.4.9
   ATP + H+ + dUMP <=> ADP + dUDP  (cytosol)
   Genes: 47715_._164_._peg_._2026

7. ATP:dUDP phosphotransferase, EC 2.7.4.6
   ATP + dUDP <=> ADP + dUTP  (cytosol)
   Genes: 47715_._164_._peg_._1428

8. dUTP nucleotidohydrolase, EC 3.6.1.19, 3.6.1.23
   H2O + dUTP => PPi + 2 H+ + dUMP  (cytosol)
   Genes: 47715_._164_._peg_._480 or 47715_._164_._peg_._1170

9. 5,10-Methylenetetrahydrofolate:dUMP C-methyltransferase, EC 2.1.1.45
   5-10-Methylenetetrahydrofolate + dUMP => dTMP + Dihydrofolate  (cytosol)
   Genes: 47715_._164_._peg_._1064

10. ATP:thymidine 5'-phosphotransferase, EC 2.7.1.21
   ATP + Thymidine <=> ADP + H+ + dTMP  (cytosol)
   Genes: 47715_._164_._peg_._343

11. ATP:dTMP phosphotransferase, EC 2.7.4.12, 2.7.4.13, 2.7.4.9
   ATP + H+ + dTMP <=> ADP + dTDP  (cytosol)
   Genes: 47715_._164_._peg_._819

12. ATP:dTDP phosphotransferase, EC 2.7.4.6
   ATP + dTDP <=> ADP + TTP  (cytosol)
   Genes: 47715_._164_._peg_._1428

13. ATP:dCMP phosphotransferase, EC 2.7.4.14, 2.7.4.25
   ATP + H+ + dCMP <=> ADP + dCDP  (cytosol)
   Genes: 47715_._164_._peg_._1055

14. NADPH:oxidized-thioredoxin oxidoreductase, EC 1.6.4.5, 1.8.1.9
   NADPH + H+ + trdox <=> NADP + trdrd  (cytosol)
   Genes: 47715_._164_._peg_._1120 or 47715_._164_._peg_._1506

15. 2'-Deoxyuridine 5'-triphosphate:oxydized-thioredoxin 2'-oxidoreductase, EC 1.17.4.2
   CTP + trdrd => H2O + dCTP + trdox  (cytosol)
   Genes: 47715_._164_._peg_._96

16. 2'-Deoxyuridine 5'-triphosphate:oxydized-thioredoxin 2'-oxidoreductase, EC 1.17.4.2
   UTP + trdrd => H2O + dUTP + trdox  (cytosol)
   Genes: 47715_._164_._peg_._96

17. 2'-Deoxyuridine 5'-diphosphate:oxidized-thioredoxin 2'-oxidoreductase, EC 1.17.4.1
   UDP + trdrd => H2O + dUDP + trdox  (cytosol)
   Genes: 47715_._164_._peg_._1439 and 47715_._164_._peg_._915 and 47715_._164_._peg_._916

18. ATP:CDP phosphotransferase, EC 2.7.4.6
   ATP + CDP <=> ADP + CTP  (cytosol)
   Genes: 47715_._164_._peg_._1428

19. UTP:ammonia ligase(ADP-forming), EC 6.3.4.2
   ATP + NH3 + UTP <=> ADP + Phosphate + CTP + 2 H+  (cytosol)
   Genes: 47715_._164_._peg_._2090 or 47715_._164_._peg_._1353

20. dCMP aminohydrolase, EC 3.5.4.12
   H2O + H+ + dCMP => NH3 + dUMP  (cytosol)
   Genes: 47715_._164_._peg_._903

21. (S)-Dihydroorotate amidohydrolase, EC 3.5.2.3
   H2O + S-Dihydroorotate <=> H+ + N-Carbamoyl-L-aspartate  (cytosol)
   Genes: 47715_._164_._peg_._932

22. ITP:cytidine 5'-phosphotransferase, EC 2.7.1.48
   ITP + Cytidine <=> CMP + H+ + IDP  (cytosol)
   Genes: 47715_._164_._peg_._1055

23. ITP:uridine 5'-phosphotransferase, EC 2.7.1.48
   ITP + Uridine <=> H+ + IDP + UMP  (cytosol)
   Genes: 47715_._164_._peg_._2461

24. GTP:uridine 5'-phosphotransferase, EC 2.7.1.48
   GTP + Uridine <=> GDP + H+ + UMP  (cytosol)
   Genes: 47715_._164_._peg_._2461

25. ATP:UMP phosphotransferase, EC 2.7.4.14, 2.7.4.22, 2.7.4.4
   ATP + H+ + UMP <=> ADP + UDP  (cytosol)
   Genes: 47715_._164_._peg_._2343 or 47715_._164_._peg_._2026

26. ATP:uridine 5'-phosphotransferase, EC 2.7.1.48
   ATP + Uridine <=> ADP + H+ + UMP  (cytosol)
   Genes: 47715_._164_._peg_._2461

27. GTP:cytidine 5'-phosphotransferase, EC 2.7.1.-, 2.7.1.48
   GTP + Cytidine <=> GDP + CMP + H+  (cytosol)
   Genes: 47715_._164_._peg_._2461

28. 2',3'-Cyclic CMP 3'-nucleotidohydrolase, EC 3.1.4.16
   H2O + 2',3'-Cyclic CMP => H+ + 3'-CMP  (cytosol)
   Genes: 47715_._164_._peg_._1037

29. 2',3'-Cyclic UMP 3'-nucleotidohydrolase, EC 3.1.4.16
   H2O + 2',3'-Cyclic UMP => H+ + 3'-UMP  (cytosol)
   Genes: 47715_._164_._peg_._1037

30. hydrogen-carbonate:L-glutamine amido-ligase (ADP-forming, carbamate-phosphorylating), EC 6.3.5.5
   H2O + 2 ATP + L-Glutamine + H2CO3 => 2 ADP + Phosphate + L-Glutamate + 2 H+ + Carbamoylphosphate  (cytosol)
   Genes: 47715_._164_._peg_._933 and 47715_._164_._peg_._934

31. Carbamoyl-phosphate:L-aspartate carbamoyltransferase, EC 2.1.3.2
   L-Aspartate + Carbamoylphosphate => Phosphate + H+ + N-Carbamoyl-L-aspartate  (cytosol)
   Genes: 47715_._164_._peg_._931

32. ATP:cytidine 5'-phosphotransferase, EC 2.7.1.-, 2.7.1.213, 2.7.1.48
   ATP + Cytidine <=> ADP + CMP + H+  (cytosol)
   Genes: 47715_._164_._peg_._2461

33. Deoxycytidine aminohydrolase, EC 3.5.4.14, 3.5.4.5
   H2O + H+ + Deoxycytidine => NH3 + Deoxyuridine  (cytosol)
   Genes: 47715_._164_._peg_._2395 or 47715_._164_._peg_._2017

34. deoxyuridine:orthophosphate 2-deoxy-D-ribosyltransferase, EC 2.4.2.1, 2.4.2.23, 2.4.2.3
   Phosphate + Deoxyuridine <=> Uracil + deoxyribose-1-phosphate  (cytosol)
   Genes: 47715_._164_._peg_._2489 or 47715_._164_._peg_._766

35. uracil hydro-lyase (adding D-ribose 5-phosphate;pseudouridine-5'-phosphate-forming), EC 3.2.-.-, 4.2.1.70
   Uracil + ribose-5-phosphate => H2O + Pseudouridine 5'-phosphate  (cytosol)
   Genes: 47715_._164_._peg_._1049 and 47715_._164_._peg_._1188 and 47715_._164_._peg_._927

36. UMP:diphosphate phospho-alpha-D-ribosyltransferase, EC 2.4.2.9
   Uracil + PRPP => PPi + H+ + UMP  (cytosol)
   Genes: 47715_._164_._peg_._350 and 47715_._164_._peg_._929

37. Uridine:phosphate alpha-D-ribosyltransferase, EC 2.4.2.2, 2.4.2.3
   Phosphate + Uridine <=> Uracil + Ribose 1-phosphate  (cytosol)
   Genes: 47715_._164_._peg_._766

38. Cytidine:orthophosphate alpha-D-ribosyltransferase, EC 2.4.2.2
   Phosphate + Cytidine <=> Cytosine + Ribose 1-phosphate  (cytosol)
   Genes: 47715_._164_._peg_._766

39. (S)-dihydroorotate:fumarate oxidoreductase, EC 1.3.3.1, 1.3.98.1
   O2 + S-Dihydroorotate => H2O2 + Orotate  (cytosol)
   Genes: 47715_._164_._peg_._1680

40. Orotidine-5'-phosphate:diphosphate phospho-alpha-D-ribosyl-transferase, EC 2.4.2.10
   PRPP + Orotate => PPi + H+ + Orotidylic acid  (cytosol)
   Genes: 47715_._164_._peg_._937 or 47715_._164_._peg_._1663

41. orotidine-5'-phosphate carboxy-lyase (UMP-forming), EC 4.1.1.23
   H+ + Orotidylic acid => CO2 + UMP  (cytosol)
   Genes: 47715_._164_._peg_._936

42. Cytidine aminohydrolase, EC 3.5.4.5
   H2O + H+ + Cytidine => NH3 + Uridine  (cytosol)
   Genes: 47715_._164_._peg_._2395 or 47715_._164_._peg_._2017

43. ATP:UDP phosphotransferase, EC 2.7.4.6
   ATP + UDP <=> ADP + UTP  (cytosol)
   Genes: 47715_._164_._peg_._1428

44. UTP:L-glutamine amido-ligase (ADP-forming), EC 6.3.4.2
   H2O + ATP + L-Glutamine + UTP => ADP + Phosphate + L-Glutamate + CTP + 2 H+  (cytosol)
   Genes: 47715_._164_._peg_._2090 or 47715_._164_._peg_._1353

45. UTP:cytidine 5'-phosphotransferase, EC 2.7.1.48
   UTP + Cytidine <=> UDP + CMP + H+  (cytosol)
   Genes: 47715_._164_._peg_._2461

Genes: 47715_._164_._peg_._1055, 47715_._164_._peg_._1428, 47715_._164_._peg_._96, 47715_._164_._peg_._936, 47715_._164_._peg_._903, 47715_._164_._peg_._937, 47715_._164_._peg_._1663, 47715_._164_._peg_._932, 47715_._164_._peg_._2461, 47715_._164_._peg_._1037, 47715_._164_._peg_._343, 47715_._164_._peg_._1049, 47715_._164_._peg_._1188, 47715_._164_._peg_._927, 47715_._164_._peg_._350, 47715_._164_._peg_._929, 47715_._164_._peg_._2090, 47715_._164_._peg_._1353, 47715_._164_._peg_._931, 47715_._164_._peg_._933, 47715_._164_._peg_._934, 47715_._164_._peg_._2395, 47715_._164_._peg_._766, 47715_._164_._peg_._2026, 47715_._164_._peg_._2017, 47715_._164_._peg_._1680, 47715_._164_._peg_._1439, 47715_._164_._peg_._915, 47715_._164_._peg_._916, 47715_._164_._peg_._2343, 47715_._164_._peg_._2489, 47715_._164_._peg_._480, 47715_._164_._peg_._1170, 47715_._164_._peg_._819, 47715_._164_._peg_._1120, 47715_._164_._peg_._1506, 47715_._164_._peg_._1064

Subsystem: Pyrimidine metabolism